Aflatoxin biosynthesis in Chlamydia psittaci NJ1
Subsystem of Path2Models BMID000000142543, a genome-scale metabolic model of Chlamydia psittaci NJ1. It holds 1 reaction and 4 genes.
The model assigns no subsystems; reactions are grouped by the KEGG pathway of their KEGG reaction, so a group may be only a fragment of its pathway. Arrows are two-way because the pipeline did not curate directions.

1. Acetyl-CoA:carbon-dioxide ligase (ADP-forming) (MNXR358_i), EC 6.4.1.2
   H(+) + malonyl-CoA(5-) + ADP + phosphate ⇌ acetyl-CoA(4-) + ATP + bicarbonate  (intracellular)
   Genes: B712_0376 or B712_0412 or B712_0602 or B712_0603

Genes: B712_0376, B712_0412, B712_0602, B712_0603